901.0 (lanl/friendlyNets): Exchange and demand reactions
Organism: Desulfovibrio piger
77 reactions.

Boundary reactions, extracellular space, both ways: H+; Fumarate; Succinate; L-methionine R-oxide; Pb; PPi; Putrescine; Salicin; L-Proline; Na+; Cd2+; Cbl; GLUM; D-Fructose; L-Glutamate; Cu2+; L-Leucine; D-Mannitol; Cys-Gly; NH3; Ni2+; Maltose; Glycerol; Phosphate; L-Methionine; Sucrose; Dulcose; L-Serine; PAN; D-Methionine; L-Aspartate; N-Acetyl-D-glucosamine; Ursin; Sorbitol; Vitamin B12r; Heme; Glycine; L-Malate; D-Mannose; Fe2+; L-Lactate; L-Tryptophan; Formate; Phosphonate; L-Methionine S-oxide; Spermidine; 2-Oxoglutarate; Hg2+; D-Glucose; TRHL; L-Isoleucine; Vitamin B12; Choline; Uracil; L-Valine; K+; L-Lysine; tungstate; Calomide; Ala-Ala; H2O; Mg; fe3; O2; CO2.
Boundary reactions, cytosol, leaves the system: S-Adenosyl-4-methylthio-2-oxobutanoate; Biomass; glycogen(n-1).
Boundary reactions, extracellular space, enters the system: Thiamin; Mn2+; Folate; Zn2+; Co2+; Ca2+; Cl-; BIOT; 1,2-Diacyl-sn-glycerol dioctadecanoyl.